Naphthalene degradation in Salmonella enterica subsp enterica serovar Enteritidis str SE15 1
Subsystem of AGORA2 Salmonella enterica subsp enterica serovar Enteritidis str SE15 1, a genome-scale metabolic model of Salmonella enterica subsp enterica serovar Enteritidis str SE15 1, version 2.01. It holds 5 reactions and 3 genes.

reaction | equation | compartment | EC | gene rule | PMID
HSNOOX: salicylate,NADH:oxygen oxidoreductase | 4-Hydroxymethylsalicylate + 2 H+ + NADH + O2 -> 4-Hydroxymethylcatechol + CO2 + H2O + NAD+ | cytosol | 1.14.13.1 | WP_001708186.1 | -
MCREAOOX: salicylate,NADH:oxygen oxidoreductase | 2 H+ + m-Cresotic acid + NADH + O2 -> 4-Methylcatechol + CO2 + H2O + NAD+ | cytosol | 1.14.13.1 | WP_001708186.1 | -
NP2MSUCCS: Spore photoproduct lyase (EC 4.1.99.-) | 2-Methylnaphthalene + Fumarate -> Naphthyl-2-methyl-succinic acid | cytosol | 4.1.99.- | WP_001076978.1 | -
SNCOAT: Acetyl-CoA:acetoacetyl-CoA transferase, alpha subunit (EC 2.8.3.8) | Naphthyl-2-methyl-succinic acid + Succinyl-CoA <-> Naphthyl-2-methyl-succinyl-CoA + Succinate | cytosol | 2.8.3.- | SEEE151_RS28160 and SEEE151_RS28160 | -
SNOOX: salicylate,NADH:oxygen oxidoreductase | 3-Methylsalicylate + 2 H+ + NADH + O2 -> 3-Methylcatechol + CO2 + H2O + NAD+ | cytosol | 1.14.13.1 | WP_001708186.1 | -